iEde2091 (ssbio/E_dermatitidis_model): Galactose metabolism
Organism: an organism or community that the file does not name
19 reactions.
The model file names no subsystems; reactions are grouped by the subsystem or pathway that their identifiers have in BiGG, VMH, KEGG or MetaCyc, so a group may be only a fragment of its pathway.

1. UDPglucose 4-epimerase
   UDP-glucose <-> UDP-galactose  (cytosol)

2. alpha-D-Glucoside glucohydrolase
   H2O + Sucrose -> D-Glucose + D-Fructose  (cytosol)

3. ATP:D-tagatose-6-phosphate 1-phosphotransferase
   ATP + D-Tagatose 6-phosphate -> ADP + D-Tagatose 1,6-biphosphate  (cytosol)

4. D-Tagatose 1,6-bisphosphate triosephosphate lyase
   D-Tagatose 1,6-biphosphate <-> Glycerone-phosphate + Glyceraldehyde3-phosphate  (cytosol)

5. CTP:D-Tagatose 6-phosphate 1-phosphotransferase
   CTP + D-Tagatose 6-phosphate -> CDP + D-Tagatose 1,6-biphosphate  (cytosol)

6. UTP:D-Tagatose 6-phosphate 1-phosphotransferase
   UTP + D-Tagatose 6-phosphate -> UDP + D-Tagatose 1,6-biphosphate  (cytosol)

7. 1-alpha-D-Galactosyl-myo-inositol:raffinose galactosyltransferase
   Galactinol + Melitose <-> L-Inositol + Stachyose  (cytosol)

8. N-Acetyl-D-galactosamine 6-phosphate amidohydrolase
   H2O + N-Acetyl-D-galactosamine 6-phosphate <-> Acetate + D-Galactosamine 6-phosphate  (cytosol)

9. a-galactosidase (stachyose)
   H2O + Stachyose <-> Galactose + Melitose  (extracellular space)

10. R10619__e
   Galactose <-> alpha-D-Galactose  (extracellular space)

11. Melibiitol galactohydrolase
   H2O + Melibiitol <-> Galactose + Sorbitol  (extracellular space)

12. Lactose galactohydrolase
   H2O + LACT <-> Galactose + ALPHA-D-GLUCOSE  (extracellular space)

13. Epimelibiose galactohydrolase
   H2O + Epimelibiose <-> Galactose + D-Mannose  (extracellular space)

14. 1-alpha-D-Galactosyl-myo-inositol galactohydrolase
   H2O + Galactinol <-> Galactose + L-Inositol  (extracellular space)

15. alpha-D-Glucoside glucohydrolase
   H2O + Melibiose <-> D-Glucose + Galactose  (extracellular space)

16. Raffinose galactohydrolase
   H2O + Melitose <-> Sucrose + Galactose  (extracellular space)

17. alpha-D-Glucoside glucohydrolase
   H2O + Sucrose -> D-Glucose + D-Fructose  (extracellular space)

18. D-Galactose:NAD+ 1-oxidoreductase
   H+ + NADH + Galactose <-> NAD + Dulcose  (cytosol)

19. D-Galactose:NADP+ 1-oxidoreductase
   H+ + NADPH + Galactose -> NADP + Dulcose  (cytosol)